AGORA2 Ruminococcaceae nov ERR1022409: genome-scale metabolic model of Ruminococcaceae nov ERR1022409 (version 2.01)
AGORA2 reconstructs the metabolism of human-associated microbes: drafts from KBase/ModelSEED refined with the DEMETER pipeline (Heinken et al. 2023, PMID 36658342).

The model has 928 reactions, 915 metabolites and 604 genes. Metabolites by compartment: cytosol 807, extracellular space 108.

Subsystems (reactions, genes):
- Glycerophospholipid metabolism: 120, 15
- Transport, extracellular: 118, 89
- Exchange/demand reaction: 117, 111
- Fatty acid synthesis: 88, 9
- Cell wall biosynthesis: 38, 18
- Nucleotide interconversion: 37, 28
- Glycolysis/gluconeogenesis: 25, 34
- Valine, leucine, and isoleucine metabolism: 22, 16
- Pyruvate metabolism: 19, 28
- Arginine and proline metabolism: 18, 25
- Peptide metabolism: 18, 2
- Ubiquinone and other terpenoid-quinone biosynthesis: 14, 1
- Glycine, serine, alanine, and threonine metabolism: 14, 21
- Pentose phosphate pathway: 14, 21
- Pyrimidine synthesis: 12, 20
- Histidine metabolism: 12, 13
- Purine synthesis: 11, 11
- Methionine and cysteine metabolism: 11, 12
- Terpenoid backbone biosynthesis: 11, 7
- Phenylalanine metabolism: 11, 12
- Pyrimidine catabolism: 11, 7
- Butanoate metabolism: 10, 12
- Aminosugar metabolism: 10, 11
- NAD metabolism: 10, 7
- Purine catabolism: 9, 8
- Reactions with no subsystem: 9, 17
- Vitamin B6 metabolism: 8, 6
- Fatty acid oxidation: 8, 4
- CoA synthesis: 8, 5
- Folate metabolism: 8, 8
- Glutamate metabolism: 8, 12
- Citric acid cycle: 7, 8
- Vitamin B12 metabolism: 7, 1
- Alanine and aspartate metabolism: 7, 17
- Thiamine metabolism: 7, 8
- Lysine metabolism: 6, 7
- Starch and sucrose metabolism: 6, 4
- Fructose and mannose metabolism: 5, 4
- Glutathione metabolism: 4, 3
- Urea cycle: 4, 3
- Cholesterol metabolism: 4, 3
- Vitamin B2 metabolism: 4, 4
- Galactose metabolism: 4, 4
- Propanoate metabolism: 3, 3
- Pentose and glucuronate interconversions: 3, 5
- Beta-alanine metabolism: 3, 1
- Glyoxylate and dicarboxylate metabolism: 3, 4
- Nucleotide salvage pathway: 3, 2
- Aminobenzoate degradation: 2, 3
- Biotin metabolism: 2, 4
- Unassigned: 2, 4
- Tryptophan metabolism: 1, 1
- Benzoate degradation: 1, 3
- Heme synthesis: 1, 1
- Nucleotide sugar metabolism: 1, 1
- Lipopolysaccharide biosynthesis: 1, 1
- tRNA Charging: 1, 1
- Miscellaneous: 1, 0
- Squalene and cholesterol synthesis: 1, 0
- Lipoate metabolism: 1, 1
- ROS detoxification: 1, 1
- Others: 1, 1
- Sulfur metabolism: 1, 2
- Tyrosine metabolism: 1, 10